Folate biosynthesis in Chlamydia trachomatis L1/1322/p2
Subsystem of Path2Models BMID000000142768, a genome-scale metabolic model of Chlamydia trachomatis L1/1322/p2. It holds 13 reactions and 6 genes.
The model assigns no subsystems; reactions are grouped by the KEGG pathway of their KEGG reaction, so a group may be only a fragment of its pathway. Arrows are two-way because the pipeline did not curate directions.

1. dihydrofolate:NAD+ oxidoreductase (MNXR14999_i), EC 1.5.1.3
   H(+) + NADH(2-) + folate ⇌ dihydrofolate(2-) + NAD(+)  (intracellular)
   Genes: L11322_00643

2. 5,6,7,8-tetrahydrofolate:NAD+ oxidoreductase (MNXR14705_i), EC 1.5.1.3
   H(+) + NADH(2-) + dihydrofolate(2-) ⇌ (6S)-5,6,7,8-tetrahydrofolate + NAD(+)  (intracellular)
   Genes: L11322_00643

3. 5,6,7,8-tetrahydrofolate:NAD+ oxidoreductase (MNXR14706_i), EC 1.5.1.3
   2 H(+) + 2 NADH(2-) + folate ⇌ (6S)-5,6,7,8-tetrahydrofolate + 2 NAD(+)  (intracellular)
   Genes: L11322_00643

4. 5,6,7,8-tetrahydrofolate:NADP+ oxidoreductase (MNXR1561_i), EC 1.5.1.3
   H(+) + dihydrofolate(2-) + NADPH ⇌ NADP(+) + (6S)-5,6,7,8-tetrahydrofolate  (intracellular)
   Genes: L11322_00643 or MetaCyc_GJU4_645_MONOMER

5. dihydrofolate:NADP+ oxidoreductase (MNXR2269_i), EC 1.5.1.3
   H(+) + NADPH + folate ⇌ dihydrofolate(2-) + NADP(+)  (intracellular)
   Genes: L11322_00643

6. 7,8-dihydropteroate:L-glutamate ligase (ADP-forming) (MNXR32670_i), EC 6.3.2.12, 6.3.2.17
   H(+) + dihydrofolate(2-) + ADP + phosphate ⇌ ATP + L-glutamate + 7,8-dihydropteroate  (intracellular)

7. 2-amino-4-hydroxy-6-hydroxymethyl-7,8-dihydropteridine-diphosphate:4-aminobenzoate 2-amino-4-hydroxydihydropteridine-6-methenyltransferase (MNXR55231_i), EC 2.5.1.15
   2-Amino-4-hydroxy-6-hydroxymethyl-7,8-dihydropteridine diphosphate + 4-aminobenzoate ⇌ diphosphate(3-) + 7,8-dihydropteroate  (intracellular)
   Genes: L11322_00644

8. 2-amino-4-hydroxy-6-hydroxymethyl-7,8-dihydropteridine:4-aminobenzoate 2-amino-4-hydroxydihydropteridine-6-methenyltransferase (MNXR1587_i), EC 2.5.1.15
   H2O + 7,8-dihydropteroate ⇌ 4-aminobenzoate + 2-amino-6-(hydroxymethyl)-7,8-dihydropteridin-4-ol  (intracellular)
   Genes: L11322_00644

9. ATP:2-amino-4-hydroxy-6-hydroxymethyl-7,8-dihydropteridine 6'-pyrophosphotransferase (MNXR55638_i), EC 2.7.6.3
   H(+) + 2-Amino-4-hydroxy-6-hydroxymethyl-7,8-dihydropteridine diphosphate + AMP ⇌ ATP + 2-amino-6-(hydroxymethyl)-7,8-dihydropteridin-4-ol  (intracellular)
   Genes: L11322_00644 or MetaCyc_GJU4_646_MONOMER

10. 2-amino-4-hydroxy-6-(D-erythro-1,2,3-trihydroxypropyl)-7,8-dihydropteridine glycolaldehyde-lyase (MNXR1567_i), EC 4.1.2.25
   7,8-dihydroneopterin ⇌ glycolaldehyde + 2-amino-6-(hydroxymethyl)-7,8-dihydropteridin-4-ol  (intracellular)
   Genes: L11322_00645 or MetaCyc_GJU4_647_MONOMER

11. R04638 (MNXR1717_i), EC 3.6.1.-, 3.6.1.n4
   H2O + 7,8-dihydroneopterin 3'-triphosphate(4-) ⇌ H(+) + diphosphate(3-) + 7,8-dihydroneopterin 3'-phosphate(2-)  (intracellular)

12. R04621 (MNXR1716_i), EC 3.6.1.-
   phosphate + 7,8-dihydroneopterin ⇌ 7,8-dihydroneopterin 3'-phosphate(2-) + H2O  (intracellular)

13. 5,6,7,8-tetrahydrofolate:NADP+ oxidoreductase (MNXR14707_i), EC 1.5.1.3
   2 H(+) + 2 NADPH + folate ⇌ 2 NADP(+) + (6S)-5,6,7,8-tetrahydrofolate  (intracellular)
   Genes: L11322_00643

Genes: L11322_00643, MetaCyc_GJU4_645_MONOMER, L11322_00644, MetaCyc_GJU4_646_MONOMER, L11322_00645, MetaCyc_GJU4_647_MONOMER